Alternate Carbon Metabolism in an organism or community that the file does not name
Subsystem of yl_cyto_manipulated (erik40021/Modeling_iGEM), a genome-scale metabolic model of an organism or community that the file does not name. It holds 16 reactions.

1. 1 3 beta glucan synthase
   UDPglucose => 1 3 beta D Glucan + H + UDP  (cytoplasm)

2. glycogen synthase UDPGlc
   UDPglucose => H + UDP + Glycogen C6H10O5  (cytoplasm)

3. glycogen phosphorylase
   Phosphate + Glycogen C6H10O5 => D Glucose 1 phosphate  (cytoplasm)

4. D sorbitol dehydrogenase D fructose producing, EC 1.1.1.14, 1.1.1.15
   Nicotinamide adenine dinucleotide + D_Sorbitol => H + D_Fructose + Nicotinamide adenine dinucleotide reduced  (cytoplasm)

5. alpha alpha trehalose phosphate synthase UDP forming, EC 2.4.1.15
   UDPglucose + D Glucose 6 phosphate => H + UDP + alpha alpha Trehalose 6 phosphate  (cytoplasm)

6. trehalose phosphatase, EC 3.1.3.12
   H2O + alpha alpha Trehalose 6 phosphate => Phosphate + Trehalose  (cytoplasm)

7. alpha alpha trehalase, EC 3.2.1.28
   H2O + Trehalose => 2 D_Glucose  (cytoplasm)

8. glycogen starch synthase
   H2O + UDPglucose => H + UDP + 1 4 alpha D Glucosyl n  (cytoplasm)

9. 1 4 alpha glucan branching enzyme
   1 4 alpha D Glucosyl n => H2O + Glycogen C6H10O5  (cytoplasm)

10. hydroxyacylglutathione hydrolase mitochondrial, EC 3.1.2.6
   H2O + R S Lactoylglutathione => H + D_Lactate + Reduced_glutathione  (mitochondrion)

11. D lactate dehydrogenase mitochondrial
   2 Ferricytochrome_c + D_Lactate => Pyruvate + 2 Ferrocytochrome_c  (mitochondrion)

12. L Lactate dehydrogenase mitochondrial
   2 Ferricytochrome_c + L_Lactate => Pyruvate + 2 Ferrocytochrome_c  (mitochondrion)

13. L sorbitol dehydrogenase L sorbose producing, EC 1.1.1.14
   Nicotinamide adenine dinucleotide + L_Sorbitol => H + Nicotinamide adenine dinucleotide reduced + L_Sorbose  (cytoplasm)

14. alpha alpha trehalase vacuolar, EC 3.2.1.28
   H2O + Trehalose => 2 D_Glucose  (vacuole)

15. hydroxyacylglutathione hydrolase, EC 3.1.2.6
   H2O + R S Lactoylglutathione => H + D_Lactate + Reduced_glutathione  (cytoplasm)

16. lactoylglutathione lyase, EC 4.4.1.5
   Reduced_glutathione + Methylglyoxal => R S Lactoylglutathione  (cytoplasm)